Cardiolipin Biosynthesis CL(15:0/16:0/a-17:0/22:0) (PW280971)

Organism: Mus musculus
Category: Metabolic
Propagated by homology from PW206488

Description
Cardiolipin (CL) is an important component of the inner mitochondrial membrane where it constitutes about 20% of the total lipid composition. It is essential for the optimal function of numerous enzymes that are involved in mitochondrial energy metabolism (Wikipedia). Cardiolipin biosynthesis occurs mainly in the mitochondria, but there also exists an alternative synthesis route for CDP-diacylglycerol that takes place in the endoplasmic reticulum. This second route may supplement this pathway. All membrane-localized enzymes are coloured dark green in the image. First, dihydroxyacetone phosphate (or glycerone phosphate) from glycolysis is used by the cytosolic enzyme glycerol-3-phosphate dehydrogenase [NAD(+)] to synthesize sn-glycerol 3-phosphate. Second, the mitochondrial outer membrane enzyme glycerol-3-phosphate acyltransferase esterifies an acyl-group to the sn-1 position of sn-glycerol 3-phosphate to form 1-acyl-sn-glycerol 3-phosphate (lysophosphatidic acid or LPA). Third, the enzyme 1-acyl-sn-glycerol-3-phosphate acyltransferase converts LPA into phosphatidic acid (PA or 1,2-diacyl-sn-glycerol 3-phosphate) by esterifying an acyl-group to the sn-2 position of the glycerol backbone. PA is then transferred to the inner mitochondrial membrane to continue cardiolipin synthesis. Fourth, magnesium-dependent phosphatidate cytidylyltransferase catalyzes the conversion of PA into CDP-diacylglycerol. Fifth, CDP-diacylglycerol--glycerol-3-phosphate 3-phosphatidyltransferase synthesizes phosphatidylglycerophosphate (PGP). Sixth, phosphatidylglycerophosphatase and protein-tyrosine phosphatase dephosphorylates PGP to form phosphatidylglycerol (PG). Last, cardiolipin synthase catalyzes the synthesis of cardiolipin by transferring a phosphatidyl group from a second CDP-diacylglycerol to PG. It requires a divalent metal cation cofactor.